Biosynthesis of cofactors - Vallitalea pronyensis
KEGG pathway vpy01240
Organism: Vallitalea pronyensis (Prokaryotes > Bacteria > Clostridia > Vallitalea)
Projected from a reference pathway through KEGG orthologs, so not all of it need apply to this organism.
Class: Pathway map

Cobalamin biosynthesis, cobyrinate a,c-diamide => cobalamin (module M00122, complete in this genome):
1) Cob(II)yrinate a,c diamide => Adenosyl cobyrinate a,c diamide. 2 ATP + 2 Cob(II)yrinate a,c diamide + [Reduced NADPH---hemoprotein reductase] <=> 2 Triphosphate + 2 Adenosyl cobyrinate a,c diamide + [Oxidized NADPH---hemoprotein reductase] (R12184, EC 2.5.1.17). Catalysed by cob(I)alamin adenosyltransferase: HZI73_19380.
2) Adenosyl cobyrinate a,c diamide => Adenosyl cobyrinate hexaamide. Adenosyl cobyrinate a,c diamide + 4 L-Glutamine + 4 ATP + 4 H2O <=> Adenosyl cobyrinate hexaamide + 4 L-Glutamate + 4 Orthophosphate + 4 ADP (R05225, EC 6.3.5.10). Catalysed by adenosylcobyric acid synthase: HZI73_23810.
3) Adenosyl cobyrinate hexaamide => Adenosyl cobinamide. ATP + Adenosyl cobyrinate hexaamide + (R)-1-Aminopropan-2-ol <=> ADP + Orthophosphate + Adenosyl cobinamide (R07302, EC 6.3.1.10). Catalysed by adenosylcobinamide-phosphate synthase: cobD (HZI73_23805).
4) Adenosyl cobinamide => Adenosyl cobinamide phosphate. Adenosyl cobinamide + ATP <=> Adenosyl cobinamide phosphate + ADP (R05221, EC 2.7.1.156). Catalysed by adenosylcobinamide kinase / adenosylcobinamide-phosphate guanylyltransferase: cobU (HZI73_23750). Alternatively: Adenosyl cobinamide + GTP <=> Adenosyl cobinamide phosphate + GDP (R06558, EC 2.7.1.156). Catalysed by adenosylcobinamide kinase / adenosylcobinamide-phosphate guanylyltransferase: cobU.
  Alternative to steps 3-4: Adenosyl cobyrinate hexaamide => Adenosyl cobinamide phosphate. Adenosyl cobyrinate hexaamide + D-1-Aminopropan-2-ol O-phosphate + ATP <=> Adenosyl cobinamide phosphate + ADP + Orthophosphate (R06529, EC 6.3.1.10). Catalysed by adenosylcobinamide-phosphate synthase: cobD.
5) Adenosyl cobinamide phosphate => Adenosine-GDP-cobinamide. Adenosyl cobinamide phosphate + GTP <=> Adenosine-GDP-cobinamide + Diphosphate (R05222, EC 2.7.7.62). Catalysed by adenosylcobinamide kinase / adenosylcobinamide-phosphate guanylyltransferase: cobU.
6) New starting compound: Dimethylbenzimidazole => N1-(5-Phospho-alpha-D-ribosyl)-5,6-dimethylbenzimidazole. Nicotinate D-ribonucleotide + Dimethylbenzimidazole <=> Nicotinate + N1-(5-Phospho-alpha-D-ribosyl)-5,6-dimethylbenzimidazole + H+ (R04148, EC 2.4.2.21). Catalysed by nicotinate-nucleotide--dimethylbenzimidazole phosphoribosyltransferase: cobT (HZI73_02510).
7) N1-(5-Phospho-alpha-D-ribosyl)-5,6-dimethylbenzimidazole => alpha-Ribazole. N1-(5-Phospho-alpha-D-ribosyl)-5,6-dimethylbenzimidazole + H2O <=> alpha-Ribazole + Orthophosphate (R04594, EC 3.1.3.73). Catalysed by alpha-ribazole phosphatase: HZI73_23740.
8) Adenosine-GDP-cobinamide + alpha-Ribazole => Cobamide coenzyme. Cobamide coenzyme + GMP <=> Adenosine-GDP-cobinamide + alpha-Ribazole (R05223, EC 2.7.8.26). Catalysed by adenosylcobinamide-GDP ribazoletransferase: cobS (HZI73_23745).

De novo pyrimidine biosynthesis, glutamine (+ PRPP) => UMP (module M00051, complete in this genome):
1) L-Glutamine => Carbamoyl phosphate. 2 ATP + L-Glutamine + HCO3- + H2O <=> 2 ADP + Orthophosphate + L-Glutamate + Carbamoyl phosphate (R00575, EC 6.3.5.5). Catalysed by carbamoyl-phosphate synthase large subunit: carB (HZI73_06310), HZI73_06390, carB (HZI73_17205); carbamoyl-phosphate synthase small subunit: carA (HZI73_06305), carA (HZI73_17210).
2) Carbamoyl phosphate => N-Carbamoyl-L-aspartate. Carbamoyl phosphate + L-Aspartate <=> Orthophosphate + N-Carbamoyl-L-aspartate (R01397, EC 2.1.3.2). Catalysed by aspartate carbamoyltransferase catalytic subunit: HZI73_14380, pyrB (HZI73_24125); aspartate carbamoyltransferase regulatory subunit: HZI73_24130.
3) N-Carbamoyl-L-aspartate => (S)-Dihydroorotate. (S)-Dihydroorotate + H2O <=> N-Carbamoyl-L-aspartate (R01993, EC 3.5.2.3). Catalysed by dihydroorotase: HZI73_06295, HZI73_14385.
4) (S)-Dihydroorotate => Orotate. (S)-Dihydroorotate + NAD+ <=> Orotate + H+ + NADH (R01869, EC 1.3.1.14). Catalysed by dihydroorotate dehydrogenase electron transfer subunit: HZI73_06320; dihydroorotate dehydrogenase (NAD+) catalytic subunit: HZI73_06325.
5) Orotate + 5-Phospho-alpha-D-ribose 1-diphosphate => Orotidine 5'-phosphate. Orotidine 5'-phosphate + Diphosphate <=> Orotate + 5-Phospho-alpha-D-ribose 1-diphosphate (R01870, EC 2.4.2.10). Catalysed by orotate phosphoribosyltransferase: pyrE (HZI73_06330).
6) Orotidine 5'-phosphate => UMP. Orotidine 5'-phosphate <=> UMP + CO2 (R00965, EC 4.1.1.23). Catalysed by orotidine-5'-phosphate decarboxylase: pyrF (HZI73_06300).

NAD biosynthesis, aspartate => quinolinate => NAD (module M00115, complete in this genome):
1) L-Aspartate => Iminoaspartate. L-Aspartate + Oxygen <=> Iminoaspartate + Hydrogen peroxide (R00481, EC 1.4.3.16). Catalysed by L-aspartate oxidase: HZI73_01805.
2) Iminoaspartate => Quinolinate. Quinolinate + 2 H2O + Orthophosphate <=> Iminoaspartate + Glycerone phosphate (R04292, EC 2.5.1.72). Catalysed by quinolinate synthase: nadA (HZI73_01800).
3) Quinolinate => Nicotinate D-ribonucleotide. Nicotinate D-ribonucleotide + Diphosphate + CO2 <=> Quinolinate + 5-Phospho-alpha-D-ribose 1-diphosphate (R03348, EC 2.4.2.19). Catalysed by nicotinate-nucleotide pyrophosphorylase (carboxylating): nadC (HZI73_01810).
4) Nicotinate D-ribonucleotide => Deamino-NAD+. ATP + Nicotinate D-ribonucleotide <=> Diphosphate + Deamino-NAD+ (R03005, EC 2.7.7.18). Catalysed by nicotinate-nucleotide adenylyltransferase: HZI73_14535.
5) Deamino-NAD+ => NAD+. ATP + Deamino-NAD+ + L-Glutamine + H2O <=> AMP + Diphosphate + NAD+ + L-Glutamate (R00257, EC 6.3.5.1). Catalysed by NAD+ synthase (glutamine-hydrolysing): HZI73_17030.

Coenzyme A biosynthesis, pantothenate => CoA (module M00120, complete in this genome):
1) Pantothenate => D-4'-Phosphopantothenate. ATP + Pantothenate <=> ADP + D-4'-Phosphopantothenate (R03018, EC 2.7.1.33). Catalysed by type III pantothenate kinase: HZI73_04285; type II pantothenate kinase: HZI73_04495.
2) D-4'-Phosphopantothenate => (R)-4'-Phosphopantothenoyl-L-cysteine. CTP + D-4'-Phosphopantothenate + L-Cysteine <=> CMP + Diphosphate + (R)-4'-Phosphopantothenoyl-L-cysteine (R04231, EC 6.3.2.5). Catalysed by phosphopantothenoylcysteine decarboxylase / phosphopantothenate---cysteine ligase: coaBC (HZI73_05700).
3) (R)-4'-Phosphopantothenoyl-L-cysteine => Pantetheine 4'-phosphate. (R)-4'-Phosphopantothenoyl-L-cysteine <=> Pantetheine 4'-phosphate + CO2 (R03269, EC 4.1.1.36). Catalysed by phosphopantothenoylcysteine decarboxylase / phosphopantothenate---cysteine ligase: coaBC.
4) Pantetheine 4'-phosphate => Dephospho-CoA. ATP + Pantetheine 4'-phosphate <=> Diphosphate + Dephospho-CoA (R03035, EC 2.7.7.3). Catalysed by pantetheine-phosphate adenylyltransferase: coaD (HZI73_11830).
5) Dephospho-CoA => CoA. ATP + Dephospho-CoA <=> ADP + CoA (R00130, EC 2.7.1.24). Catalysed by dephospho-CoA kinase: HZI73_14670.

C1-unit interconversion, prokaryotes (module M00140, complete in this genome):
1) Tetrahydrofolate => 5,10-Methylenetetrahydrofolate. 5,10-Methylenetetrahydrofolate + Glycine + H2O <=> Tetrahydrofolate + L-Serine (R00945, EC 2.1.2.1). Catalysed by glycine hydroxymethyltransferase: HZI73_15465.
2) 5,10-Methylenetetrahydrofolate <=> 5,10-Methenyltetrahydrofolate. 5,10-Methylenetetrahydrofolate + NADP+ <=> 5,10-Methenyltetrahydrofolate + NADPH (R01220, EC 1.5.1.5). Catalysed by methylenetetrahydrofolate dehydrogenase (NADP+) / methenyltetrahydrofolate cyclohydrolase: folD (HZI73_12415).
3) 5,10-Methenyltetrahydrofolate <=> 10-Formyltetrahydrofolate. 5,10-Methenyltetrahydrofolate + H2O <=> 10-Formyltetrahydrofolate + H+ (R01655, EC 3.5.4.9). Catalysed by methylenetetrahydrofolate dehydrogenase (NADP+) / methenyltetrahydrofolate cyclohydrolase: folD; methenyltetrahydrofolate cyclohydrolase: HZI73_17925.
4) 10-Formyltetrahydrofolate => Tetrahydrofolate. Tetrahydrofolate + Formate + ATP <=> ADP + Orthophosphate + 10-Formyltetrahydrofolate (R00943, EC 6.3.4.3). Catalysed by formate--tetrahydrofolate ligase: HZI73_12410.

Lipoic acid biosynthesis, plants and bacteria, octanoyl-ACP => dihydrolipoyl-E2/H (module M00881, complete in this genome):
1) Octanoyl-[acp] => [Lipoyl-carrier protein E2]-N6-octanoyl-L-lysine. Octanoyl-[acp] + Lipoyl-carrier protein E2 <=> [Lipoyl-carrier protein E2]-N6-octanoyl-L-lysine + Acyl-carrier protein (R12427, EC 2.3.1.181). Catalysed by lipoyl(octanoyl) transferase: lipB (HZI73_11475).
2) [Lipoyl-carrier protein E2]-N6-octanoyl-L-lysine => Enzyme N6-(dihydrolipoyl)lysine. [Lipoyl-carrier protein E2]-N6-octanoyl-L-lysine + [Fe-S] cluster scaffold protein carrying a [4Fe-4S]2+ cluster + 2 S-Adenosyl-L-methionine + 2 Reduced [2Fe-2S] ferredoxin + 8 H+ <=> Enzyme N6-(dihydrolipoyl)lysine + [Fe-S] cluster scaffold protein + 2 Hydrogen sulfide + 4 Fe2+ + 2 L-Methionine + 2 5'-Deoxyadenosine + 2 Oxidized [2Fe-2S] ferredoxin (R12423, EC 2.8.1.8). Catalysed by lipoyl synthase: lipA (HZI73_11480).
3) From the substrate of step 1: Octanoyl-[acp] => [Glycine cleavage system H]-N6-octanoyl-L-lysine. Octanoyl-[acp] + Glycine cleavage system H <=> [Glycine cleavage system H]-N6-octanoyl-L-lysine + Acyl-carrier protein (R12428, EC 2.3.1.181). Catalysed by lipoyl(octanoyl) transferase: lipB.
4) [Glycine cleavage system H]-N6-octanoyl-L-lysine => Dihydrolipoylprotein. [Glycine cleavage system H]-N6-octanoyl-L-lysine + [Fe-S] cluster scaffold protein carrying a [4Fe-4S]2+ cluster + 2 S-Adenosyl-L-methionine + 2 Reduced [2Fe-2S] ferredoxin + 8 H+ <=> Dihydrolipoylprotein + [Fe-S] cluster scaffold protein + 2 Hydrogen sulfide + 4 Fe2+ + 2 L-Methionine + 2 5'-Deoxyadenosine + 2 Oxidized [2Fe-2S] ferredoxin (R12424, EC 2.8.1.8). Catalysed by lipoyl synthase: lipA.

Cobalamin biosynthesis, anaerobic, uroporphyrinogen III => sirohydrochlorin => cobyrinate a,c-diamide (module M00924, partly present):
1) Uroporphyrinogen III => Precorrin 2. Reaction R03194. No gene is listed for this step.
2) Precorrin 2 => Sirohydrochlorin. Reaction R03947. No gene is listed for this step.
3) Sirohydrochlorin => Cobalt-sirohydrochlorin. Sirohydrochlorin + Cobalt ion <=> Cobalt-sirohydrochlorin + 2 H+ (R05807, EC 4.99.1.3). Catalysed by sirohydrochlorin cobaltochelatase: HZI73_05500, HZI73_24305.
4) Cobalt-sirohydrochlorin => Cobalt-factor III. Cobalt-sirohydrochlorin + S-Adenosyl-L-methionine <=> Cobalt-factor III + S-Adenosyl-L-homocysteine (R05808, EC 2.1.1.151). Catalysed by precorrin-2/cobalt-factor-2 C20-methyltransferase: cobI (HZI73_05545).
5) Cobalt-factor III => Cobalt-precorrin 4. S-Adenosyl-L-methionine + Cobalt-factor III + Reduced acceptor <=> S-Adenosyl-L-homocysteine + Cobalt-precorrin 4 + Acceptor (R11580, EC 2.1.1.272). Catalysed by precorrin-3B C17-methyltransferase / cobalt-factor III methyltransferase: cobJ (HZI73_05580).
6) Cobalt-precorrin 4 => Cobalt-precorrin 5A. Cobalt-precorrin 4 + S-Adenosyl-L-methionine <=> Cobalt-precorrin 5A + S-Adenosyl-L-homocysteine (R05810, EC 2.1.1.271). Catalysed by precorrin-4/cobalt-precorrin-4 C11-methyltransferase: cobM (HZI73_05570).
7) Cobalt-precorrin 5A => Cobalt-precorrin 5B. Cobalt-precorrin 5A + H2O <=> Cobalt-precorrin 5B + Acetaldehyde (R07772, EC 3.7.1.12). Catalysed by cobalt-precorrin 5A hydrolase: HZI73_05575.
8) Cobalt-precorrin 5B => Cobalt-precorrin 6. Cobalt-precorrin 5B + S-Adenosyl-L-methionine <=> Cobalt-precorrin 6 + S-Adenosyl-L-homocysteine (R07773, EC 2.1.1.195). Catalysed by cobalt-precorrin-5B (C1)-methyltransferase: cbiD (HZI73_05555).
9) Cobalt-precorrin 6 => Cobalt-dihydro-precorrin 6. Cobalt-precorrin 6 + NADH + H+ <=> Cobalt-dihydro-precorrin 6 + NAD+ (R05812, EC 1.3.1.106). Catalysed by precorrin-6A/cobalt-precorrin-6A reductase: cobK (HZI73_05585).
10) Cobalt-dihydro-precorrin 6 => Cobalt-precorrin 7. Cobalt-dihydro-precorrin 6 + S-Adenosyl-L-methionine <=> Cobalt-precorrin 7 + S-Adenosyl-L-homocysteine + CO2 (R07774, EC 2.1.1.196). Catalysed by cobalt-precorrin-6B (C15)-methyltransferase: cbiT (HZI73_05565).
11) Cobalt-precorrin 7 => Cobalt-precorrin 8. Cobalt-precorrin 7 + S-Adenosyl-L-methionine <=> Cobalt-precorrin 8 + S-Adenosyl-L-homocysteine (R07775, EC 2.1.1.289). Catalysed by cobalt-precorrin-7 (C5)-methyltransferase: cbiE (HZI73_05560).
12) Cobalt-precorrin 8 <=> Cobyrinate (R05814, EC 5.4.99.60). Catalysed by precorrin-8X/cobalt-precorrin-8 methylmutase: HZI73_05540.
13) Cobyrinate => Cob(II)yrinate a,c diamide. Cobyrinate + 2 L-Glutamine + 2 ATP + 2 H2O <=> Cob(II)yrinate a,c diamide + 2 L-Glutamate + 2 ADP + 2 Orthophosphate (R05815, EC 6.3.5.11). Catalysed by cobyrinic acid a,c-diamide synthase: HZI73_05535.

Riboflavin biosynthesis, plants and bacteria, GTP => riboflavin/FMN/FAD (module M00125, partly present):
1) GTP => 2,5-Diamino-6-(5-phospho-D-ribosylamino)pyrimidin-4(3H)-one. GTP + 4 H2O <=> Formate + 2,5-Diamino-6-(5-phospho-D-ribosylamino)pyrimidin-4(3H)-one + 2 Orthophosphate (R00425, EC 3.5.4.25). Catalysed by 3,4-dihydroxy 2-butanone 4-phosphate synthase / GTP cyclohydrolase II: HZI73_23785.
2) 2,5-Diamino-6-(5-phospho-D-ribosylamino)pyrimidin-4(3H)-one => 5-Amino-6-(5'-phosphoribosylamino)uracil. 2,5-Diamino-6-(5-phospho-D-ribosylamino)pyrimidin-4(3H)-one + H2O <=> 5-Amino-6-(5'-phosphoribosylamino)uracil + Ammonia (R03459, EC 3.5.4.26). Catalysed by diaminohydroxyphosphoribosylaminopyrimidine deaminase / 5-amino-6-(5-phosphoribosylamino)uracil reductase: ribD (HZI73_23795).
3) 5-Amino-6-(5'-phosphoribosylamino)uracil => 5-Amino-6-(5'-phospho-D-ribitylamino)uracil. 5-Amino-6-(5'-phospho-D-ribitylamino)uracil + NADP+ <=> 5-Amino-6-(5'-phosphoribosylamino)uracil + NADPH + H+ (R03458, EC 1.1.1.193). Catalysed by diaminohydroxyphosphoribosylaminopyrimidine deaminase / 5-amino-6-(5-phosphoribosylamino)uracil reductase: ribD.
4) 5-Amino-6-(5'-phospho-D-ribitylamino)uracil => 5-Amino-6-(1-D-ribitylamino)uracil. Reaction R07280. No gene is listed for this step.
5) New starting compound: D-Ribulose 5-phosphate => L-3,4-Dihydroxybutan-2-one 4-phosphate. D-Ribulose 5-phosphate <=> L-3,4-Dihydroxybutan-2-one 4-phosphate + Formate (R07281, EC 4.1.99.12). Catalysed by 3,4-dihydroxy 2-butanone 4-phosphate synthase / GTP cyclohydrolase II: HZI73_23785.
6) 5-Amino-6-(1-D-ribitylamino)uracil + L-3,4-Dihydroxybutan-2-one 4-phosphate => 6,7-Dimethyl-8-(D-ribityl)lumazine. 5-Amino-6-(1-D-ribitylamino)uracil + L-3,4-Dihydroxybutan-2-one 4-phosphate <=> 6,7-Dimethyl-8-(D-ribityl)lumazine + 2 H2O + Orthophosphate (R04457, EC 2.5.1.78). Catalysed by 6,7-dimethyl-8-ribityllumazine synthase: HZI73_23780.
7) 6,7-Dimethyl-8-(D-ribityl)lumazine => Riboflavin. 2 6,7-Dimethyl-8-(D-ribityl)lumazine <=> Riboflavin + 5-Amino-6-(1-D-ribitylamino)uracil (R00066, EC 2.5.1.9). Catalysed by riboflavin synthase: ribE (HZI73_23790).
8) Riboflavin => FMN. ATP + Riboflavin <=> ADP + FMN (R00549, EC 2.7.1.26). Catalysed by riboflavin kinase / FMN adenylyltransferase: HZI73_12145.
9) FMN => FAD. ATP + FMN <=> Diphosphate + FAD (R00161, EC 2.7.7.2). Catalysed by riboflavin kinase / FMN adenylyltransferase: HZI73_12145.

Thiamine biosynthesis, prokaryotes, AIR (+ DXP/tyrosine) => TMP/TPP (module M00127, partly present):
1) Sulfur-carrier protein => Adenylyl-[sulfur-carrier protein]. Sulfur-carrier protein + ATP <=> Adenylyl-[sulfur-carrier protein] + Diphosphate (R07459, EC 2.7.7.73). Catalysed by sulfur carrier protein ThiS adenylyltransferase: thiF (HZI73_14335).
2) Adenylyl-[sulfur-carrier protein] => Thiocarboxy-[sulfur-carrier protein]. [Enzyme]-S-sulfanylcysteine + Adenylyl-[sulfur-carrier protein] + Reduced acceptor <=> AMP + Thiocarboxy-[sulfur-carrier protein] + [Enzyme]-cysteine + Acceptor (R07461, EC 2.8.1.4). Catalysed by tRNA uracil 4-sulfurtransferase: thiI (HZI73_16915).
3) New starting compound: L-Tyrosine => Iminoglycine. L-Tyrosine + S-Adenosyl-L-methionine + Reduced acceptor <=> Iminoglycine + 4-Cresol + 5'-Deoxyadenosine + L-Methionine + Acceptor (R10246, EC 4.1.99.19). Catalysed by 2-iminoacetate synthase: hydG (HZI73_01490), thiH (HZI73_14345).
4) 1-Deoxy-D-xylulose 5-phosphate + Iminoglycine + Thiocarboxy-[sulfur-carrier protein] => 2-[(2R,5Z)-2-Carboxy-4-methylthiazol-5(2H)-ylidene]ethyl phosphate. 1-Deoxy-D-xylulose 5-phosphate + Iminoglycine + Thiocarboxy-[sulfur-carrier protein] <=> 2-[(2R,5Z)-2-Carboxy-4-methylthiazol-5(2H)-ylidene]ethyl phosphate + Sulfur-carrier protein + 2 H2O (R10247, EC 2.8.1.10). Catalysed by thiazole synthase: HZI73_14340.
5) 2-[(2R,5Z)-2-Carboxy-4-methylthiazol-5(2H)-ylidene]ethyl phosphate => 2-(2-Carboxy-4-methylthiazol-5-yl)ethyl phosphate. Reaction R09977. No gene is listed for this step.
6) New starting compound: Aminoimidazole ribotide => 4-Amino-2-methyl-5-(phosphooxymethyl)pyrimidine. Aminoimidazole ribotide + S-Adenosyl-L-methionine <=> 4-Amino-2-methyl-5-(phosphooxymethyl)pyrimidine + 5'-Deoxyadenosine + L-Methionine + Formate + CO (R03472, EC 4.1.99.17). Catalysed by phosphomethylpyrimidine synthase: thiC (HZI73_13770).
7) 4-Amino-2-methyl-5-(phosphooxymethyl)pyrimidine => 4-Amino-5-hydroxymethyl-2-methylpyrimidine diphosphate. ATP + 4-Amino-2-methyl-5-(phosphooxymethyl)pyrimidine <=> ADP + 4-Amino-5-hydroxymethyl-2-methylpyrimidine diphosphate (R04509, EC 2.7.4.7). Catalysed by hydroxymethylpyrimidine/phosphomethylpyrimidine kinase: thiD (HZI73_13760).
8) 4-Amino-5-hydroxymethyl-2-methylpyrimidine diphosphate + 2-(2-Carboxy-4-methylthiazol-5-yl)ethyl phosphate => Thiamin monophosphate. Reaction R10712. No gene is listed for this step.
9) Thiamin monophosphate => Thiamin diphosphate. Reaction R00617. No gene is listed for this step.

Pimeloyl-ACP biosynthesis, BioC-BioH pathway, malonyl-ACP => pimeloyl-ACP (module M00572, partly present):
1) Malonyl-[acyl-carrier protein] => Malonyl-[acp] methyl ester. Reaction R09543. No gene is listed for this step.
2) Malonyl-[acp] methyl ester => 3-Ketoglutaryl-[acp] methyl ester. Malonyl-[acp] methyl ester + Malonyl-[acyl-carrier protein] <=> 3-Ketoglutaryl-[acp] methyl ester + CO2 + Acyl-carrier protein (R10115, EC 2.3.1.179). Catalysed by 3-oxoacyl-[acyl-carrier-protein] synthase II: fabF (HZI73_01260), HZI73_05875, HZI73_05890.
3) 3-Ketoglutaryl-[acp] methyl ester => 3-Hydroxyglutaryl-[acp] methyl ester. 3-Ketoglutaryl-[acp] methyl ester + NADPH + H+ <=> 3-Hydroxyglutaryl-[acp] methyl ester + NADP+ (R10116, EC 1.1.1.100). Catalysed by 3-oxoacyl-[acyl-carrier protein] reductase: fabG (HZI73_01265), HZI73_05955, fabG (HZI73_15725), fabG (HZI73_23030).
4) 3-Hydroxyglutaryl-[acp] methyl ester => Enoylglutaryl-[acp] methyl ester. 3-Hydroxyglutaryl-[acp] methyl ester <=> Enoylglutaryl-[acp] methyl ester + H2O (R10117, EC 4.2.1.59). Catalysed by 3-hydroxyacyl-[acyl-carrier-protein] dehydratase: fabZ (HZI73_01250), HZI73_06020.
5) Enoylglutaryl-[acp] methyl ester => Glutaryl-[acp] methyl ester. Reaction R10118. No gene is listed for this step.
6) Glutaryl-[acp] methyl ester => 3-Ketopimeloyl-[acp] methyl ester. Glutaryl-[acp] methyl ester + Malonyl-[acyl-carrier protein] <=> 3-Ketopimeloyl-[acp] methyl ester + CO2 + Acyl-carrier protein (R10119, EC 2.3.1.179). Catalysed by 3-oxoacyl-[acyl-carrier-protein] synthase II: fabF, HZI73_05875, HZI73_05890.
7) 3-Ketopimeloyl-[acp] methyl ester => 3-Hydroxypimeloyl-[acp] methyl ester. 3-Ketopimeloyl-[acp] methyl ester + NADPH + H+ <=> 3-Hydroxypimeloyl-[acp] methyl ester + NADP+ (R10120, EC 1.1.1.100). Catalysed by 3-oxoacyl-[acyl-carrier protein] reductase: fabG, HZI73_05955.
8) 3-Hydroxypimeloyl-[acp] methyl ester => Enoylpimeloyl-[acp] methyl ester. 3-Hydroxypimeloyl-[acp] methyl ester <=> Enoylpimeloyl-[acp] methyl ester + H2O (R10121, EC 4.2.1.59). Catalysed by 3-hydroxyacyl-[acyl-carrier-protein] dehydratase: fabZ, HZI73_06020.
9) Enoylpimeloyl-[acp] methyl ester => Pimeloyl-[acyl-carrier protein] methyl ester. Reaction R10122. No gene is listed for this step.
10) Pimeloyl-[acyl-carrier protein] methyl ester => Pimeloyl-[acyl-carrier protein]. Reaction R09725. No gene is listed for this step.

Cobalamin biosynthesis, aerobic, uroporphyrinogen III => precorrin 2 => cobyrinate a,c-diamide (module M00925, partly present):
1) Uroporphyrinogen III => Precorrin 2. Reaction R03194. No gene is listed for this step.
2) Precorrin 2 => Precorrin 3A. S-Adenosyl-L-methionine + Precorrin 2 <=> S-Adenosyl-L-homocysteine + Precorrin 3A + H+ (R03948, EC 2.1.1.130). Catalysed by precorrin-2/cobalt-factor-2 C20-methyltransferase: cobI.
3) Precorrin 3A => Precorrin 3B. Reaction R05217. No gene is listed for this step.
4) Precorrin 3B => Precorrin 4. S-Adenosyl-L-methionine + Precorrin 3B <=> S-Adenosyl-L-homocysteine + Precorrin 4 (R05180, EC 2.1.1.131). Catalysed by precorrin-3B C17-methyltransferase / cobalt-factor III methyltransferase: cobJ.
5) Precorrin 4 => Precorrin 5. S-Adenosyl-L-methionine + Precorrin 4 <=> S-Adenosyl-L-homocysteine + Precorrin 5 (R05181, EC 2.1.1.133). Catalysed by precorrin-4/cobalt-precorrin-4 C11-methyltransferase: cobM.
6) Precorrin 5 => Precorrin 6X. Reaction R05219. No gene is listed for this step.
7) Precorrin 6X => Precorrin 6Y. Precorrin 6Y + NADP+ <=> Precorrin 6X + NADPH + H+ (R05150, EC 1.3.1.54). Catalysed by precorrin-6A/cobalt-precorrin-6A reductase: cobK.
8) Precorrin 6Y => Precorrin 8X. Reaction R05149. No gene is listed for this step.
9) Precorrin 8X <=> Hydrogenobyrinate (R05177, EC 5.4.99.61). Catalysed by precorrin-8X/cobalt-precorrin-8 methylmutase: HZI73_05540.
10) Hydrogenobyrinate => Hydrogenobyrinate a,c diamide. Hydrogenobyrinate + 2 L-Glutamine + 2 ATP + 2 H2O <=> Hydrogenobyrinate a,c diamide + 2 Orthophosphate + 2 L-Glutamate + 2 ADP (R05224, EC 6.3.5.9). Catalysed by cobyrinic acid a,c-diamide synthase: HZI73_05535.
11) Hydrogenobyrinate a,c diamide => Cob(II)yrinate a,c diamide. Reaction R05227. No gene is listed for this step.

Pantothenate biosynthesis, valine/L-aspartate => pantothenate (module M00119, partly present):
1) L-Valine <=> 3-Methyl-2-oxobutanoic acid. L-Valine + 2-Oxoglutarate <=> 3-Methyl-2-oxobutanoic acid + L-Glutamate (R01214, EC 2.6.1.42). Catalysed by branched-chain amino acid aminotransferase: HZI73_20605.
2) 3-Methyl-2-oxobutanoic acid => 2-Dehydropantoate. 5,10-Methylenetetrahydrofolate + 3-Methyl-2-oxobutanoic acid + H2O <=> Tetrahydrofolate + 2-Dehydropantoate (R01226, EC 2.1.2.11). Catalysed by 3-methyl-2-oxobutanoate hydroxymethyltransferase: panB (HZI73_05710).
3) 2-Dehydropantoate => (R)-Pantoate. Reaction R02472. No gene is listed for this step.
4) New starting compound: L-Aspartate => beta-Alanine. L-Aspartate <=> beta-Alanine + CO2 (R00489, EC 4.1.1.11). Catalysed by aspartate 1-decarboxylase: HZI73_05720.
5) (R)-Pantoate + beta-Alanine => Pantothenate. ATP + (R)-Pantoate + beta-Alanine <=> AMP + Diphosphate + Pantothenate (R02473, EC 6.3.2.1). Catalysed by pantoate--beta-alanine ligase: HZI73_05715.

Molybdenum cofactor biosynthesis, GTP => molybdenum cofactor (module M00880, partly present):
1) GTP => (8S)-3',8-Cyclo-7,8-dihydroguanosine 5'-triphosphate. GTP + S-Adenosyl-L-methionine + Reduced acceptor <=> (8S)-3',8-Cyclo-7,8-dihydroguanosine 5'-triphosphate + 5'-Deoxyadenosine + L-Methionine + Acceptor (R09394, EC 4.1.99.22). Catalysed by GTP 3',8-cyclase: moaA (HZI73_15255).
2) (8S)-3',8-Cyclo-7,8-dihydroguanosine 5'-triphosphate => Precursor Z. (8S)-3',8-Cyclo-7,8-dihydroguanosine 5'-triphosphate + H2O <=> Precursor Z + Diphosphate (R11372, EC 4.6.1.17). Catalysed by cyclic pyranopterin monophosphate synthase: moaC (HZI73_15270).
3) Precursor Z => Molybdopterin. Reaction R09395. No gene is listed for this step.
4) Molybdopterin => Adenylated molybdopterin. ATP + Molybdopterin <=> Diphosphate + Adenylated molybdopterin (R09726, EC 2.7.7.75). Catalysed by molybdopterin adenylyltransferase: HZI73_15240.
5) Adenylated molybdopterin => Molybdoenzyme molybdenum cofactor. Adenylated molybdopterin + Molybdate <=> Molybdoenzyme molybdenum cofactor + AMP + H2O (R09735, EC 2.10.1.1). Catalysed by molybdopterin molybdotransferase: HZI73_20430.

Adenine ribonucleotide biosynthesis, IMP => ADP,ATP (module M00049, partly present):
1) IMP => N6-(1,2-Dicarboxyethyl)-AMP. GTP + IMP + L-Aspartate <=> GDP + Orthophosphate + N6-(1,2-Dicarboxyethyl)-AMP (R01135, EC 6.3.4.4). Catalysed by adenylosuccinate synthase: HZI73_02685, HZI73_11550.
2) N6-(1,2-Dicarboxyethyl)-AMP => AMP. N6-(1,2-Dicarboxyethyl)-AMP <=> Fumarate + AMP (R01083, EC 4.3.2.2). Catalysed by adenylosuccinate lyase: HZI73_12465.
3) AMP => ADP. ATP + AMP <=> 2 ADP (R00127, EC 2.7.4.3). Catalysed by adenylate kinase: HZI73_03980.
4) ADP => ATP. Reaction R00331. No gene is listed for this step.

Pyrimidine ribonucleotide biosynthesis, UMP => UDP/UTP,CDP/CTP (module M00052, partly present):
1) UMP <=> UDP. ATP + UMP <=> ADP + UDP (R00158, EC 2.7.4.22). Catalysed by uridylate kinase: HZI73_13600.
2) UDP <=> UTP. Reaction R00156. No gene is listed for this step.
3) UTP => CTP. ATP + UTP + Ammonia <=> ADP + Orthophosphate + CTP (R00571, EC 6.3.4.2). Catalysed by CTP synthase: HZI73_03530. Alternatively: ATP + UTP + L-Glutamine + H2O <=> ADP + Orthophosphate + CTP + L-Glutamate (R00573, EC 6.3.4.2). Catalysed by CTP synthase: HZI73_03530.
4) CTP <=> CDP. Reaction R00570. No gene is listed for this step.

Biotin biosynthesis, pimeloyl-ACP/CoA => biotin (module M00123, partly present):
1) Pimeloyl-[acyl-carrier protein] => 8-Amino-7-oxononanoate. Reaction R10124. No gene is listed for this step.
2) New starting compound: Pimeloyl-CoA => 8-Amino-7-oxononanoate. Reaction R03210. No gene is listed for this step.
3) 8-Amino-7-oxononanoate => 7,8-Diaminononanoate. S-Adenosyl-L-methionine + 8-Amino-7-oxononanoate <=> S-Adenosyl-4-methylthio-2-oxobutanoate + 7,8-Diaminononanoate (R03231, EC 2.6.1.62). Catalysed by adenosylmethionine---8-amino-7-oxononanoate aminotransferase: bioA (HZI73_18585).
4) 7,8-Diaminononanoate => Dethiobiotin. ATP + 7,8-Diaminononanoate + CO2 <=> ADP + Orthophosphate + Dethiobiotin (R03182, EC 6.3.3.3). Catalysed by dethiobiotin synthetase: bioD (HZI73_18590).
5) Dethiobiotin => Biotin. Dethiobiotin + Sulfur donor + 2 S-Adenosyl-L-methionine + 2 e- + 2 H+ <=> Biotin + 2 L-Methionine + 2 5'-Deoxyadenosine (R01078, EC 2.8.1.6). Catalysed by biotin synthase: HZI73_04555, hydE (HZI73_19925), bioB (HZI73_23365).

Further reactions:
  Uroporphyrinogen III => Coproporphyrinogen III. Uroporphyrinogen III <=> Coproporphyrinogen III + 4 CO2 (R03197, EC 4.1.1.37). Catalysed by uroporphyrinogen decarboxylase: HZI73_06565, HZI73_09580, HZI73_15850, HZI73_21355, HZI73_23270.
  Protoporphyrinogen IX => Protoporphyrin. Protoporphyrinogen IX + 3 Quinone <=> Protoporphyrin + 3 Hydroquinone (R09489, EC 1.3.5.3). Catalysed by menaquinone-dependent protoporphyrinogen oxidase: HZI73_07560, HZI73_09520, HZI73_14475, HZI73_25650.
  4-Hydroxybenzoate + all-trans-Polyprenyl diphosphate => 4-Hydroxy-3-polyprenylbenzoate. all-trans-Polyprenyl diphosphate + 4-Hydroxybenzoate <=> 4-Hydroxy-3-polyprenylbenzoate + Diphosphate (R05000, EC 2.5.1.39). Catalysed by 4-hydroxybenzoate polyprenyltransferase: HZI73_05160.
  4-Hydroxy-3-polyprenylbenzoate => 2-Polyprenylphenol. 2-Polyprenylphenol + CO2 <=> 4-Hydroxy-3-polyprenylbenzoate (R04985, EC 4.1.1.98). Catalysed by 4-hydroxy-3-polyprenylbenzoate decarboxylase: HZI73_05155; flavin prenyltransferase: HZI73_05165.
  D-Fructose 6-phosphate => D-Mannose 6-phosphate. D-Mannose 6-phosphate <=> D-Fructose 6-phosphate (R00772, EC 5.3.1.8). Catalysed by mannose-6-phosphate isomerase: manA (HZI73_03270).
  Dihydropteroate => Dihydrofolate. ATP + Dihydropteroate + L-Glutamate <=> ADP + Orthophosphate + Dihydrofolate (R02237, EC 6.3.2.12, 6.3.2.17). Catalysed by dihydrofolate synthase / folylpolyglutamate synthase: HZI73_06460, HZI73_15235.
  Dihydrofolate <=> Tetrahydrofolate. Tetrahydrofolate + NAD+ <=> Dihydrofolate + NADH + H+ (R00936, EC 1.5.1.3). Catalysed by dihydrofolate reductase: HZI73_21060.
  Dihydrofolate <=> Tetrahydrofolate. Tetrahydrofolate + NADP+ <=> Dihydrofolate + NADPH + H+ (R00939, EC 1.5.1.3). Catalysed by dihydrofolate reductase: HZI73_21060.
  D-Glucose 1-phosphate => UDP-glucose. UTP + D-Glucose 1-phosphate <=> Diphosphate + UDP-glucose (R00289, EC 2.7.7.9). Catalysed by UTP--glucose-1-phosphate uridylyltransferase: galU (HZI73_03495).
  UDP-glucose => UDP-glucuronate. UDP-glucose + H2O + 2 NAD+ <=> UDP-glucuronate + 2 NADH + 2 H+ (R00286, EC 1.1.1.22). Catalysed by UDPglucose 6-dehydrogenase: HZI73_18910, HZI73_23150.
  D-Glucuronate => L-Gulonate. L-Gulonate + NADP+ <=> D-Glucuronate + NADPH + H+ (R01481, EC 1.1.1.2). Catalysed by alcohol dehydrogenase (NADP+): HZI73_22835.
  2-Oxo-3-hydroxy-4-phosphobutanoate <=> O-Phospho-4-hydroxy-L-threonine. O-Phospho-4-hydroxy-L-threonine + 2-Oxoglutarate <=> 2-Oxo-3-hydroxy-4-phosphobutanoate + L-Glutamate (R05085, EC 2.6.1.52). Catalysed by phosphoserine aminotransferase: serC (HZI73_17375).
  Thiamin monophosphate => Thiamine. Thiamin monophosphate + H2O <=> Thiamine + Orthophosphate (R02135, EC 3.1.3.1). Catalysed by alkaline phosphatase: HZI73_25835.
  Thiamine => Thiamin diphosphate. ATP + Thiamine <=> AMP + Thiamin diphosphate (R00619, EC 2.7.6.2). Catalysed by thiamine pyrophosphokinase: HZI73_11790.
  [5-(Aminomethyl)furan-3-yl]methyl phosphate => [5-(Aminomethyl)furan-3-yl]methyl diphosphate. [5-(Aminomethyl)furan-3-yl]methyl phosphate + ATP <=> [5-(Aminomethyl)furan-3-yl]methyl diphosphate + ADP (R11039, EC 2.7.4.31). Catalysed by 5-(aminomethyl)-3-furanmethanol phosphate kinase: HZI73_16765.
  3-Aminopropanal => beta-Alanine. 3-Aminopropanal + NAD+ + H2O <=> beta-Alanine + NADH + H+ (R00904, EC 1.2.1.3). Catalysed by aldehyde dehydrogenase (NAD+): HZI73_14310.
  8-Amino-7-(carboxyamino)nonanoate => Dethiobiotin. 8-Amino-7-(carboxyamino)nonanoate + ATP <=> Dethiobiotin + ADP + Orthophosphate (R12934, EC 6.3.3.3). Catalysed by dethiobiotin synthetase: bioD.
  D-Ribose 5-phosphate + D-Glyceraldehyde 3-phosphate + L-Glutamine => Pyridoxal phosphate. D-Ribose 5-phosphate + D-Glyceraldehyde 3-phosphate + L-Glutamine <=> Pyridoxal phosphate + L-Glutamate + 3 H2O + Orthophosphate (R10089, EC 4.3.3.6). Catalysed by pyridoxal 5'-phosphate synthase pdxS subunit: pdxS (HZI73_08235); pyridoxal 5'-phosphate synthase pdxT subunit: pdxT (HZI73_08230).
  7,8-Dihydroneopterin 3'-triphosphate => 7,8-Dihydroneopterin. 7,8-Dihydroneopterin 3'-triphosphate + 3 H2O <=> 7,8-Dihydroneopterin + 3 Orthophosphate (R04620, EC 3.1.3.1). Catalysed by alkaline phosphatase: HZI73_25835.
  2,3-Dimethyl-5-phytylquinol <=> gamma-Tocopherol (R07502, EC 5.5.1.24). Catalysed by tocopherol cyclase: HZI73_19765.
  2-Methyl-6-phytylquinol <=> delta-Tocopherol (R07503, EC 5.5.1.24). Catalysed by tocopherol cyclase: HZI73_19765.
  Phylloquinone => Phylloquinol. Phylloquinone + NADH + H+ <=> Phylloquinol + NAD+ (R03816, EC 1.6.5.2). Catalysed by NAD(P)H dehydrogenase (quinone): HZI73_10035; NAD(P)H dehydrogenase (quinone): HZI73_24870.
  Menaquinone => Menaquinol. Menaquinone + H+ + NADH <=> Menaquinol + NAD+ (R02964, EC 1.6.5.2). Catalysed by NAD(P)H dehydrogenase (quinone): HZI73_10035; NAD(P)H dehydrogenase (quinone): HZI73_24870.
  NAD+ => NADP+. ATP + NAD+ <=> ADP + NADP+ (R00104, EC 2.7.1.23). Catalysed by NAD+ kinase: HZI73_16520.
  6-Hydroxymethyl-7,8-dihydropterin diphosphate => N-[(7,8-Dihydropterin-6-yl)methyl]-4-(beta-D-ribofuranosyl)aniline 5'-phosphate. 6-Hydroxymethyl-7,8-dihydropterin diphosphate + 4-(beta-D-Ribofuranosyl)aniline 5'-phosphate <=> N-[(7,8-Dihydropterin-6-yl)methyl]-4-(beta-D-ribofuranosyl)aniline 5'-phosphate + Diphosphate (R10339, EC 2.5.1.105). Catalysed by 7,8-dihydropterin-6-yl-methyl-4-(beta-D-ribofuranosyl)aminobenzene 5'-phosphate synthase: HZI73_10025, HZI73_16495.
  Dihydrofolate <=> Folate. Dihydrofolate + NAD+ <=> Folate + NADH + H+ (R02235, EC 1.5.1.3). Catalysed by dihydrofolate reductase: HZI73_21060.
  Folate => Tetrahydrofolate. Tetrahydrofolate + 2 NAD+ <=> Folate + 2 NADH + 2 H+ (R00937, EC 1.5.1.3). Catalysed by dihydrofolate reductase: HZI73_21060.
  Tetrahydrofolate <=> THF-L-glutamate. ATP + Tetrahydrofolate + L-Glutamate <=> ADP + Orthophosphate + THF-L-glutamate (R00942, EC 6.3.2.17). Catalysed by dihydrofolate synthase / folylpolyglutamate synthase: HZI73_06460, HZI73_15235.
  Folate => Tetrahydrofolate. Tetrahydrofolate + 2 NADP+ <=> Folate + 2 NADPH + 2 H+ (R00940, EC 1.5.1.3). Catalysed by dihydrofolate reductase: HZI73_21060.
  Dihydrofolate <=> Folate. Dihydrofolate + NADP+ <=> Folate + NADPH + H+ (R02236, EC 1.5.1.3). Catalysed by dihydrofolate reductase: HZI73_21060.
  UDP-glucuronate <=> UDP-D-galacturonate (R01385, EC 5.1.3.6). Catalysed by UDP-glucuronate 4-epimerase: HZI73_21770.
  4-Amino-5-hydroxymethyl-2-methylpyrimidine => 4-Amino-2-methyl-5-(phosphooxymethyl)pyrimidine. ATP + 4-Amino-5-hydroxymethyl-2-methylpyrimidine <=> ADP + 4-Amino-2-methyl-5-(phosphooxymethyl)pyrimidine (R03471, EC 2.7.1.49). Catalysed by hydroxymethylpyrimidine/phosphomethylpyrimidine kinase: thiD.
  5-(2-Hydroxyethyl)-4-methylthiazole => 4-Methyl-5-(2-phosphooxyethyl)thiazole. ATP + 5-(2-Hydroxyethyl)-4-methylthiazole <=> ADP + 4-Methyl-5-(2-phosphooxyethyl)thiazole (R04448, EC 2.7.1.50). Catalysed by hydroxyethylthiazole kinase: thiM (HZI73_13765).
  Enzyme N6-(dihydrolipoyl)lysine <=> Enzyme N6-(lipoyl)lysine. Enzyme N6-(dihydrolipoyl)lysine + NAD+ <=> Enzyme N6-(lipoyl)lysine + NADH + H+ (R07618, EC 1.8.1.4). Catalysed by dihydrolipoyl dehydrogenase: lpdA (HZI73_07550), lpdA (HZI73_12910), HZI73_23290.
  L-Methionine => S-Adenosyl-L-methionine. Orthophosphate + Diphosphate + S-Adenosyl-L-methionine <=> ATP + L-Methionine + H2O (R00177, EC 2.5.1.6). Catalysed by S-adenosylmethionine synthetase: HZI73_03710, HZI73_05870.
  Nicotinate => Nicotinate D-ribonucleotide. Nicotinate D-ribonucleotide + Diphosphate + ADP + Orthophosphate <=> Nicotinate + 5-Phospho-alpha-D-ribose 1-diphosphate + ATP + H2O + H+ (R01724, EC 6.3.4.21). Catalysed by nicotinate phosphoribosyltransferase: HZI73_03565.
  Cob(I)alamin => Cobamide coenzyme. ATP + Cob(I)alamin <=> Triphosphate + Cobamide coenzyme (R01492, EC 2.5.1.17). Catalysed by cob(I)alamin adenosyltransferase: HZI73_19380.
  L-Cysteine => [Enzyme]-S-sulfanylcysteine. [Enzyme]-cysteine + L-Cysteine <=> [Enzyme]-S-sulfanylcysteine + L-Alanine (R07460, EC 2.8.1.7). Catalysed by cysteine desulfurase: HZI73_16920, nifS (HZI73_18370).
  Octanoic acid => [Lipoyl-carrier protein E2]-N6-octanoyl-L-lysine. ATP + Octanoic acid + Lipoyl-carrier protein E2 <=> [Lipoyl-carrier protein E2]-N6-octanoyl-L-lysine + AMP + Diphosphate (R12429, EC 6.3.1.20). Catalysed by lipoate---protein ligase: HZI73_06645, HZI73_07555.
  7,8-Dihydrobiopterin => Tetrahydrobiopterin. Tetrahydrobiopterin + NADP+ <=> 7,8-Dihydrobiopterin + NADPH + H+ (R11765, EC 1.5.1.3). Catalysed by dihydrofolate reductase: HZI73_21060.
  THF-polyglutamate <=> THF-polyglutamate. ATP + THF-polyglutamate(n) + L-Glutamate <=> ADP + Orthophosphate + THF-polyglutamate(n+1) (R04241, EC 6.3.2.17). Catalysed by dihydrofolate synthase / folylpolyglutamate synthase: HZI73_06460, HZI73_15235.

Modules complete in this genome:
  De novo pyrimidine biosynthesis, glutamine (+ PRPP) => UMP (M00051)
  C1-unit interconversion, prokaryotes (M00140)
  NAD biosynthesis, aspartate => quinolinate => NAD (M00115)
  Coenzyme A biosynthesis, pantothenate => CoA (M00120)
  Cobalamin biosynthesis, cobyrinate a,c-diamide => cobalamin (M00122)
  Lipoic acid biosynthesis, plants and bacteria, octanoyl-ACP => dihydrolipoyl-E2/H (M00881)
  Pyridoxal phosphate biosynthesis, R5P + glyceraldehyde-3P + glutamine => pyridoxal-P (M00916)
